Biosynthesis of type II polyketide products in Ferroglobus placidus (strain DSM 10642 / AEDII12DO)
Subsystem of Path2Models BMID000000140830, a genome-scale metabolic model of Ferroglobus placidus (strain DSM 10642 / AEDII12DO). It holds 1 reaction and 1 gene.
The model assigns no subsystems; reactions are grouped by the KEGG pathway of their KEGG reaction, so a group may be only a fragment of its pathway. Arrows are two-way because the pipeline did not curate directions.

1. FMNH2:NAD+ oxidoreductase, EC 1.5.1.-, 1.5.1.29, 1.5.1.39, 1.5.1.41, 1.5.1.42
   2 H(+) + NADH(2-) + flavin mononucleotide ⇌ FMNH2 + NAD(+)  (intracellular)
   Genes: MetaCyc_GHX0_2369_MONOMER